One subsystem of AGORA2 Escherichia coli 2729250, a genome-scale metabolic model of Escherichia coli 2729250, version 2.01: 7 reactions and 6 genes.

1. carbamate hydro-lyase, EC 4.2.1.104
   Cyanate + H2O -> Carbamate  (cytosol)
   Genes: EC2729250_RS01685 or WP_000616241.1

2. carbamate hydro-lyase, EC 4.2.1.104
   Carbamate + 2 H+ <-> CO2 + Ammonium  (cytosol)
   Genes: WP_000616241.1 or EC2729250_RS01685

3. Cyanate C-N-lyase
   Cyanate + H+ + Bicarbonate <-> Carbamate + CO2  (cytosol)
   Genes: EC2729250_RS01685 or WP_000616241.1

4. NADH:hydroxylamine oxidoreductase
   H2O + NAD+ + Ammonium <-> 2 H+ + Hydroxylamine + NADH  (cytosol)
   Genes: WP_000458817.1 or EC2729250_RS04750

5. nitric oxide dioxygenase, EC 1.14.12.17
   NADH + 2 Nitric oxide + 2 O2 -> H+ + NAD+ + 2 Nitrate  (cytosol)
   Genes: 1116004.3.2756_88.peg

6. nitric oxide dioxygenase, EC 1.14.12.17
   NADPH + 2 Nitric oxide + 2 O2 -> H+ + NADP+ + 2 Nitrate  (cytosol)
   Genes: 1116004.3.2756_88.peg

7. Ureidoglycolate hydrolase, EC 3.5.3.19
   H2O + 2 H+ + (-)-Ureidoglycolate -> CO2 + glyoxylate + 2 Ammonium  (cytosol)
   Genes: EC2729250_RS02515

Subsystem: Nitrogen metabolism